GDP-mannose biosynthesis in an organism or community that the file does not name
Subsystem of GCA_013393365.1 (dienerlab/2026_strain_course), a genome-scale metabolic model of an organism or community that the file does not name. It holds 4 reactions and 1 gene.

reaction | equation | compartment | EC | gene rule | PMID
rxn00558_c0: D-glucose-6-phosphate aldose-ketose-isomerase | D-glucose-6-phosphate <-> D-fructose-6-phosphate | cytosol | 5.3.1.9 | AP022321_1_1146 | -
rxn02380_c0: beta-D-Glucose 6-phosphate ketol-isomerase | beta-D-Glucose 6-phosphate <-> D-fructose-6-phosphate | cytosol | 5.3.1.9 | AP022321_1_1146 | -
rxn01977_c0: alpha-D-Glucose 6-phosphate ketol-isomerase | D-glucose-6-phosphate <-> beta-D-Glucose 6-phosphate | cytosol | 5.3.1.9 | AP022321_1_1146 | -
rxn15364_c0: alpha-D-Glucose 6-phosphate ketol-isomerase | 6-O-phosphonato-alpha-D-glucopyranose <-> 6-O-phosphonato-beta-D-fructofuranose | cytosol | 5.3.1.9 | AP022321_1_1146 | -